Lactobacillus sakei strain FBL1 (Tjmoutinho/Lactobacillus): Streptomycin biosynthesis
Organism: Latilactobacillus sakei
4 reactions and 4 genes.
The model file names no subsystems; reactions are grouped by the subsystem or pathway that their identifiers have in BiGG, VMH, KEGG or MetaCyc, so a group may be only a fragment of its pathway.

1. dTDPglucose 4,6-hydro-lyase (rxn01997_c), EC 4.2.1.46
   dTDPglucose → H2O + dTDP-4-oxo-6-deoxy-D-glucose  (cytosol)
   Genes: 1599_._19_._peg_._1879

2. 1D-myo-Inositol 3-phosphate phosphohydrolase (rxn00883_c), EC 3.1.3.25
   H2O + Inositol 3-phosphate → Phosphate + L-Inositol  (cytosol)
   Genes: 1599_._19_._peg_._28

3. ATP:streptomycin 6-phosphotransferase (rxn01593_c), EC 2.7.1.72
   ATP + Streptomycin ⇌ ADP + Streptomycin 6-phosphate  (cytosol)
   Genes: 1599_._19_._peg_._597

4. ATP:D-glucose 6-phosphotransferase (rxn00216_c), EC 2.7.1.1, 2.7.1.2
   ATP + D-Glucose ⇌ ADP + H+ + D-glucose-6-phosphate  (cytosol)
   Genes: 1599_._19_._peg_._857